One subsystem of Path2Models BMID000000140958, a genome-scale metabolic model of Staphylothermus hellenicus (strain DSM 12710 / JCM 10830 / BK20S6-10-b1 / P8): 14 reactions and 16 genes.
The model assigns no subsystems; reactions are grouped by the KEGG pathway of their KEGG reaction, so a group may be only a fragment of its pathway. Arrows are two-way because the pipeline did not curate directions.

1. Acetyl-CoA:acetyl-CoA C-acetyltransferase, EC 2.3.1.16, 2.3.1.9
   CoA + acetoacetyl-CoA(4-) <=> 2 acetyl-CoA(4-)  (intracellular)
   Genes: SHELL_RS04980

2. L-Glutamate:ammonia ligase (ADP-forming), EC 6.3.1.2
   H(+) + L-glutamine zwitterion + ADP + phosphate <=> NH4(+) + ATP + L-glutamate  (intracellular)
   Genes: glnA or MetaCyc_GC4A_660_MONOMER

3. glycine synthase, EC 1.4.4.2, 1.8.1.4, 2.1.2.10
   glycine + (6S)-5,6,7,8-tetrahydrofolate + NAD(+) <=> NADH(2-) + CO(2) + NH4(+) + (6R)-5,10-methylenetetrahydrofolate  (intracellular)
   Genes: gcvH or gcvT or MetaCyc_GC4A_1388_MONOMER

4. Formate:NAD+ oxidoreductase, EC 1.2.1.2
   formate + NAD(+) <=> NADH(2-) + CO(2)  (intracellular)
   Genes: fdhF or MetaCyc_GC4A_742_MONOMER

5. Formate:ferricytochrome-b1 oxidoreductase, EC 1.2.2.1
   H(+) + CO(2) + ferrocytochrome b1 <=> formate + ferricytochrome b1  (intracellular)
   Genes: MetaCyc_GC4A_742_MONOMER

6. 10-Formyltetrahydrofolate amidohydrolase, EC 3.5.1.10
   H2O + 10-formyltetrahydrofolate(2-) <=> H(+) + formate + (6S)-5,6,7,8-tetrahydrofolate  (intracellular)

7. 5,10-Methylenetetrahydrofolate:glycine hydroxymethyltransferase, EC 2.1.2.1
   (6R)-5,10-methylenetetrahydrofolate + H2O + glycine <=> L-serine + (6S)-5,6,7,8-tetrahydrofolate  (intracellular)
   Genes: glyA or gcvT or MetaCyc_GC4A_1387_MONOMER

8. L-Serine:glyoxylate aminotransferase, EC 2.6.1.45
   L-serine + glyoxylate <=> glycine + 3-hydroxypyruvate  (intracellular)
   Genes: glyA

9. D-Glycerate:NADP+ 2-oxidoreductase, EC 1.1.1.79, 1.1.1.81, 1.1.1.92
   H(+) + 3-hydroxypyruvate + NADPH <=> D-glycerate + NADP(+)  (intracellular)
   Genes: MetaCyc_GC4A_57_MONOMER

10. D-Glycerate:NAD+ 2-oxidoreductase, EC 1.1.1.26, 1.1.1.29, 1.1.1.79, 1.1.1.81
   H(+) + NADH(2-) + 3-hydroxypyruvate <=> D-glycerate + NAD(+)  (intracellular)

11. Propanoyl-CoA:carbon-dioxide ligase (ADP-forming), EC 6.4.1.3
   H(+) + (S)-methylmalonyl-CoA(5-) + ADP + phosphate <=> ATP + bicarbonate + propionyl-CoA(4-)  (intracellular)
   Genes: SHELL_RS04970

12. D-Ribulose 1,5-bisphosphate oxygenase, EC 4.1.1.-, 4.1.1.39
   2 H(+) + 3-phospho-D-glycerate + 2-phosphonatoglycolate(3-) <=> D-ribulose 1,5-bisphosphate(4-) + dioxygen  (intracellular)
   Genes: rbcL

13. 2-Phosphoglycolate phosphohydrolase, EC 3.1.3.18
   H2O + 2-phosphonatoglycolate(3-) <=> glycolate + phosphate  (intracellular)
   Genes: SHELL_RS01365 or SHELL_RS08250 or MetaCyc_GC4A_1345_MONOMER

14. (3R)-3-Hydroxybutanoyl-CoA hydro-lyase, EC 1.1.1.36, 4.2.1.55
   H2O + crotonoyl-CoA(4-) <=> (R)-3-hydroxybutanoyl-CoA(4-)  (intracellular)

Genes: SHELL_RS04980, glnA, MetaCyc_GC4A_660_MONOMER, glyA, gcvT, MetaCyc_GC4A_1387_MONOMER, SHELL_RS04970, fdhF, MetaCyc_GC4A_742_MONOMER, rbcL, SHELL_RS01365, SHELL_RS08250, MetaCyc_GC4A_1345_MONOMER, gcvH, MetaCyc_GC4A_1388_MONOMER, MetaCyc_GC4A_57_MONOMER

Subsystem: Glyoxylate and dicarboxylate metabolism